One subsystem of Lactobacillus reuteri strain KLR2002 (Tjmoutinho/Lactobacillus), a genome-scale metabolic model of Limosilactobacillus reuteri: 4 reactions and 3 genes.
The model file names no subsystems; reactions are grouped by the subsystem or pathway that their identifiers have in BiGG, VMH, KEGG or MetaCyc, so a group may be only a fragment of its pathway.

reaction | equation | compartment | EC | gene rule | PMID
(S)-3-Hydroxybutanoyl-CoA:NADP+ oxidoreductase | NADP + (S)-3-Hydroxybutyryl-CoA <=> NADPH + H+ + Acetoacetyl-CoA | cytosol | 1.1.1.157 | 1598_._296_._peg_._563 or 1598_._296_._peg_._563 | -
rxn11610 | H2O + 4-Carboxy-2-hydroxymuconate semialdehyde <=> Formate + H+ + 4-Methylene-2-oxoglutarate | cytosol | 3.7.1.- | 1598_._296_._peg_._718 | -
4-Carboxymuconolactone carboxy-lyase | H+ + 4-Carboxymuconolactone => CO2 + 3-oxoadipate-enol-lactone | cytosol | 4.1.1.44 | 1598_._296_._peg_._1340 | -
rxn03873 | 2 H2O + 6-Ketoxycyclohex-1-ene-1-carboxyl-CoA <=> H+ + 3-Hydroxypimelyl-CoA | cytosol | 3.7.1.-, 3.7.1.21 | 1598_._296_._peg_._718 | -

Genes: 1598_._296_._peg_._563, 1598_._296_._peg_._718, 1598_._296_._peg_._1340

Subsystem: Benzoate degradation